# Cardiolipin Biosynthesis CL(i-15:0/21:0/22:0/23:0) (SMP0339613, PW345351)

Organism: Mus musculus
Category: Metabolite Pathway / Metabolic
Propagated by homology from PW254953

## Description
Cardiolipin (CL) is an important component of the inner mitochondrial membrane where it constitutes about 20% of the total lipid composition. It is essential for the optimal function of numerous enzymes that are involved in mitochondrial energy metabolism (Wikipedia). Cardiolipin biosynthesis occurs mainly in the mitochondria, but there also exists an alternative synthesis route for CDP-diacylglycerol that takes place in the endoplasmic reticulum. This second route may supplement this pathway. All membrane-localized enzymes are coloured dark green in the image. First, dihydroxyacetone phosphate (or glycerone phosphate) from glycolysis is used by the cytosolic enzyme glycerol-3-phosphate dehydrogenase [NAD(+)] to synthesize sn-glycerol 3-phosphate. Second, the mitochondrial outer membrane enzyme glycerol-3-phosphate acyltransferase esterifies an acyl-group to the sn-1 position of sn-glycerol 3-phosphate to form 1-acyl-sn-glycerol 3-phosphate (lysophosphatidic acid or LPA). Third, the enzyme 1-acyl-sn-glycerol-3-phosphate acyltransferase converts LPA into phosphatidic acid (PA or 1,2-diacyl-sn-glycerol 3-phosphate) by esterifying an acyl-group to the sn-2 position of the glycerol backbone. PA is then transferred to the inner mitochondrial membrane to continue cardiolipin synthesis. Fourth, magnesium-dependent phosphatidate cytidylyltransferase catalyzes the conversion of PA into CDP-diacylglycerol. Fifth, CDP-diacylglycerol--glycerol-3-phosphate 3-phosphatidyltransferase synthesizes phosphatidylglycerophosphate (PGP). Sixth, phosphatidylglycerophosphatase and protein-tyrosine phosphatase dephosphorylates PGP to form phosphatidylglycerol (PG). Last, cardiolipin synthase catalyzes the synthesis of cardiolipin by transferring a phosphatidyl group from a second CDP-diacylglycerol to PG. It requires a divalent metal cation cofactor.

## Reactions among these elements
1. Dihydroxyacetone phosphate + NADH => Glycerol 3-phosphate + NAD; catalysed by Glycerol-3-phosphate dehydrogenase [NAD(+)], cytoplasmic (Gpd1)
2. Isopentadecanoyl-CoA + Glycerol 3-phosphate => Coenzyme A + LysoPA(i-15:0/0:0); catalysed by Glycerol-3-phosphate acyltransferase

## Proteins
Glycerol-3-phosphate dehydrogenase [NAD(+)], cytoplasmic (Gpd1, P13707); Glycerol-3-phosphate dehydrogenase [NAD(+)], cytoplasmic (Gpd1, Q5DTS5); 1-Acyl-sn-glycerol-3-phosphate acyltransferase epsilon (Agpat5, Q9D1E8); 1-acyl-sn-glycerol-3-phosphate acyltransferase epsilon (Agpat5, Q8CGN6); Phosphatidate cytidylyltransferase 2 (Cds2, Q99L43); Phosphatidate cytidylyltransferase 2 (Cds2, Q6NSU1); CDP-diacylglycerol--glycerol-3-phosphate 3-phosphatidyltransferase, mitochondrial (Pgs1, Q8BHF7); CDP-diacylglycerol--glycerol-3-phosphate 3-phosphatidyltransferase, mitochondrial (Pgs1, Q8R4R7); Phosphatidylglycerophosphatase and protein-tyrosine phosphatase 1 (Ptpmt1, Q66GT5); Phosphatidylglycerophosphatase and protein-tyrosine phosphatase 1 (Ptpmt1, Q9D622); Glycerol-3-phosphate acyltransferase; Cardiolipin synthase

## Genes in the diagram
Gpam, Crls1

## Metabolites
Coenzyme A; Cytidine monophosphate; Cytidine triphosphate; Dihydroxyacetone phosphate; Glycerol 3-phosphate; Heneicosanoyl-CoA; Hydrogen Ion; Isopentadecanoyl-CoA; LysoPA(i-15:0/0:0); NAD; NADH; PG(16:0/16:0); Phosphate; Pyrophosphate; Water

## References
PMID 3027100, PMID 3755721, PMID 3015943, PMID 1721057, PMID 16682971, PMID 16141072